One subsystem of Model Exported from COBRA Toolbox (FioSysBio/findtargetsweb_old), a genome-scale metabolic model of Pseudomonas aeruginosa PAO1: 4 reactions and 9 genes.
The model file names no subsystems; reactions are grouped by the subsystem or pathway that their identifiers have in BiGG, VMH, KEGG or MetaCyc, so a group may be only a fragment of its pathway.

reaction | equation | compartment | EC | gene rule | PMID
L-asparagine transport via ABC system | ATP C10H12N5O13P3 [cytoplasm] + H2O [cytoplasm] + L-Asparagine [extracellular] => ADP C10H12N5O10P2 [cytoplasm] + L-Asparagine [cytoplasm] + H+ [cytoplasm] + Phosphate [cytoplasm] | several | - | PA3858 | -
NO3abc | ATP C10H12N5O13P3 [cytoplasm] + H2O [cytoplasm] + Nitrate [extracellular] => ADP C10H12N5O10P2 [cytoplasm] + H+ [cytoplasm] + Nitrate [cytoplasm] + Phosphate [cytoplasm] | several | - | PA2327 and PA2328 and PA2329 | -
L-threonine transport via ABC system | ATP C10H12N5O13P3 [cytoplasm] + H2O [cytoplasm] + L-Threonine [extracellular] => ADP C10H12N5O10P2 [cytoplasm] + H+ [cytoplasm] + Phosphate [cytoplasm] + L-Threonine [cytoplasm] | several | - | braG [PA1070] and braF [PA1071] and braE [PA1072] and braD [PA1073] and braC [PA1074] | -
L-serine transport via ABC system | ATP C10H12N5O13P3 [cytoplasm] + H2O [cytoplasm] + L-Serine [extracellular] => ADP C10H12N5O10P2 [cytoplasm] + H+ [cytoplasm] + Phosphate [cytoplasm] + L-Serine [cytoplasm] | several | - | - | -

Genes: PA3858, PA2327, PA2328, PA2329, braG, braF, braE, braD, braC

Subsystem: ATP-driven transport